NP_bin_27_pep (JianfengLiu1/Biohydrogen_GEMs_iMeta): Cofactor and Prosthetic Group Biosynthesis
Organism: an organism or community that the file does not name
62 reactions and 30 genes.
The model file names no subsystems; reactions are grouped by the subsystem or pathway that their identifiers have in BiGG, VMH, KEGG or MetaCyc, so a group may be only a fragment of its pathway.

1. 4-amino-2-methyl-5-phosphomethylpyrimidine synthetase
   5-amino-1-(5-phospho-D-ribosyl)imidazole + H2O + Nicotinamide adenine dinucleotide → 4-Amino-2-methyl-5-phosphomethylpyrimidine + 2 Formate + 3 H+ + Nicotinamide adenine dinucleotide - reduced  (cytosol)
   Genes: NP_bin_27_GM000970

2. Phosphomethylpyrimidine kinase, EC 2.7.4.7
   4-Amino-2-methyl-5-phosphomethylpyrimidine + ATP → 2-Methyl-4-amino-5-hydroxymethylpyrimidine diphosphate + ADP  (cytosol)
   Genes: NP_bin_27_GM000635

3. Thiamine-phosphate diphosphorylase, EC 2.5.1.3
   2-Methyl-4-amino-5-hydroxymethylpyrimidine diphosphate + 4-Methyl-5-(2-phosphoethyl)-thiazole + H+ → Diphosphate + Thiamin monophosphate  (cytosol)
   Genes: NP_bin_27_GM000008 or NP_bin_27_GM000635

4. Thiamine-phosphate kinase, EC 2.7.4.16
   ATP + Thiamin monophosphate → ADP + Thiamine diphosphate  (cytosol)
   Genes: NP_bin_27_GM000074 or NP_bin_27_GM000695

5. Acidphosphatase, EC 3.1.3.2
   2 H2O + Thiamine diphosphate → H+ + 2 Phosphate + Thiamin  (cytosol)

6. Aspartate 1-decarboxylase, EC 4.1.1.11, 4.1.1.15
   L-Aspartate + H+ → Beta-Alanine + CO2  (cytosol)
   Genes: NP_bin_27_GM002106

7. Pantothenate synthase, EC 6.3.2.1
   Beta-Alanine + ATP + (R)-Pantoate → AMP + H+ + (R)-Pantothenate + Diphosphate  (cytosol)

8. Pantothenate kinase, EC 2.7.1.33
   ATP + (R)-Pantothenate → D-4'-Phosphopantothenate + ADP + H+  (cytosol)
   Genes: NP_bin_27_GM000157

9. Phosphopantothenate-cysteine ligase, EC 6.3.2.5
   D-4'-Phosphopantothenate + CTP + L-Cysteine → N-((R)-4-Phosphopantothenoyl)-L-cysteine + CMP + H+ + Diphosphate  (cytosol)
   Genes: NP_bin_27_GM000158

10. Phosphopantothenoylcysteine decarboxylase, EC 4.1.1.36
   N-((R)-4-Phosphopantothenoyl)-L-cysteine + H+ → CO2 + Pantetheine 4'-phosphate  (cytosol)
   Genes: NP_bin_27_GM000158

11. Dephospho-CoA kinase, EC 2.7.1.24
   ATP + Dephospho-CoA → ADP + Coenzyme A + H+  (cytosol)
   Genes: NP_bin_27_GM000203

12. Glutathione oxidoreductase, EC 1.8.1.7
   Oxidized glutathione + H+ + Nicotinamide adenine dinucleotide phosphate - reduced ⇌ 2 Reduced glutathione + Nicotinamide adenine dinucleotide phosphate  (cytosol)
   Genes: NP_bin_27_GM002081

13. GTP cyclohydrolase I, EC 3.5.4.16
   GTP + H2O → 2-Amino-4-hydroxy-6-(erythro-1,2,3-trihydroxypropyl)dihydropteridine triphosphate + Formate + H+  (cytosol)

14. Dihydroneopterin triphosphate pyrophosphatase, EC 3.6.1.67
   2-Amino-4-hydroxy-6-(erythro-1,2,3-trihydroxypropyl)dihydropteridine triphosphate + H2O → Dihydroneopterin monophosphate + H+ + Diphosphate  (cytosol)
   Genes: NP_bin_27_GM001590 or NP_bin_27_GM002020

15. Dihydroneopterin monophosphate dephosphorylase, EC 3.6.1.-
   Dihydroneopterin monophosphate + H2O → Dihydroneopterin + Phosphate  (cytosol)
   Genes: NP_bin_27_GM001590 or NP_bin_27_GM002020

16. Dihydroneopterin aldolase reversible, EC 4.1.2.25
   Dihydroneopterin ⇌ 6-hydroxymethyl dihydropterin + Glycolaldehyde  (cytosol)

17. Hydroxyethylthiazole kinase, EC 2.7.1.50
   4-Methyl-5-(2-hydroxyethyl)-thiazole + ATP → 4-Methyl-5-(2-phosphoethyl)-thiazole + ADP + H+  (cytosol)
   Genes: NP_bin_27_GM001639

18. Hydroxymethylpyrimidine kinase (ATP), EC 2.7.1.49
   4-Amino-5-hydroxymethyl-2-methylpyrimidine + ATP → 4-Amino-2-methyl-5-phosphomethylpyrimidine + ADP + H+  (cytosol)
   Genes: NP_bin_27_GM000635

19. Isopentenyl-diphosphate D-isomerase, EC 5.3.3.2
   Isopentenyl diphosphate ⇌ Dimethylallyl diphosphate  (cytosol)

20. Dimethylallyltranstransferase, EC 2.5.1.1
   Dimethylallyl diphosphate + Isopentenyl diphosphate → Geranyl diphosphate + Diphosphate  (cytosol)
   Genes: NP_bin_27_GM000370

21. Geranyltranstransferase, EC 2.5.1.10
   Geranyl diphosphate + Isopentenyl diphosphate → Farnesyl diphosphate + Diphosphate  (cytosol)
   Genes: NP_bin_27_GM000370 or NP_bin_27_GM000718 or NP_bin_27_GM000719

22. Octaprenyl pyrophosphate synthase, EC 2.5.1.90
   Farnesyl diphosphate + 5 Isopentenyl diphosphate → All-trans-Octaprenyl diphosphate + 5 Diphosphate  (cytosol)

23. 1,4-dihydroxy-2-naphthoate octaprenyltransferase
   1,4-Dihydroxy-2-naphthoate + All-trans-Octaprenyl diphosphate → 2-Demethylmenaquinone 8 + CO2 + H+ + Diphosphate  (cytosol)

24. Undecaprenyl diphosphate synthase, EC 2.5.1, 2.5.1.31, 2.5.1.
   Farnesyl diphosphate + 8 Isopentenyl diphosphate → 8 Diphosphate + Undecaprenyl diphosphate  (cytosol)

25. 3-methyl-2-oxobutanoate hydroxymethyltransferase, EC 2.1.2.11
   3-Methyl-2-oxobutanoate + H2O + 5,10-Methylenetetrahydrofolate → 2-Dehydropantoate + 5,6,7,8-Tetrahydrofolate  (cytosol)

26. 2-dehydropantoate 2-reductase, EC 1.1.1.169
   2-Dehydropantoate + H+ + Nicotinamide adenine dinucleotide phosphate - reduced → Nicotinamide adenine dinucleotide phosphate + (R)-Pantoate  (cytosol)
   Genes: NP_bin_27_GM000141

27. NAD kinase, EC 2.7.1.23
   ATP + Nicotinamide adenine dinucleotide → ADP + H+ + Nicotinamide adenine dinucleotide phosphate  (cytosol)
   Genes: NP_bin_27_GM001871

28. NAD synthase (nh3), EC 6.3.1.5, 6.3.5.1
   ATP + Deamino-NAD+ + Ammonium → AMP + H+ + Nicotinamide adenine dinucleotide + Diphosphate  (cytosol)
   Genes: NP_bin_27_GM000364

29. Naphthoate synthase, EC 4.1.3.36
   O-Succinylbenzoyl-CoA → Coenzyme A + 1,4-Dihydroxy-2-naphthoate  (cytosol)

30. PDBL_3
   Dihydroxyacetone phosphate + L-Glutamine + D-Ribulose 5-phosphate → L-Glutamate + 3 H2O + H+ + Phosphate + Pyridoxal 5'-phosphate  (cytosol)
   Genes: NP_bin_27_GM000122

31. Dihydrofolate synthase, EC 6.3.2.12, 6.3.2.17
   ATP + Dihydropteroate + L-Glutamate → ADP + 7,8-Dihydrofolate + H+ + Phosphate  (cytosol)

32. Glutamyl-tRNA synthetase, EC 6.1.1.17, 6.1.1.24
   ATP + L-Glutamate + TRNA (Glu) → AMP + L-Glutamyl-tRNA(Glu) + Diphosphate  (cytosol)

33. Glutamyl-tRNA reductase, EC 1.2.1.70
   L-Glutamyl-tRNA(Glu) + H+ + Nicotinamide adenine dinucleotide phosphate - reduced → L-Glutamate 1-semialdehyde + Nicotinamide adenine dinucleotide phosphate + TRNA (Glu)  (cytosol)
   Genes: NP_bin_27_GM001193

34. Glutamate-1-semialdehyde aminotransferase, EC 5.4.3.8
   L-Glutamate 1-semialdehyde ⇌ 5-Amino-4-oxopentanoate  (cytosol)
   Genes: NP_bin_27_GM001191

35. Porphobilinogen synthase, EC 4.2.1.24
   2 5-Amino-4-oxopentanoate → 2 H2O + H+ + Porphobilinogen  (cytosol)
   Genes: NP_bin_27_GM001192

36. Hydroxymethylbilane synthase, EC 2.5.1.61, 4.3.1.8
   H2O + 4 Porphobilinogen → Hydroxymethylbilane + 4 Ammonium  (cytosol)
   Genes: NP_bin_27_GM001190

37. Uroporphyrinogen-III synthase, EC 4.2.1.75
   Hydroxymethylbilane → H2O + Uroporphyrinogen III  (cytosol)

38. Uroporphyrinogen methyltransferase, EC 2.1.1.107
   2 S-Adenosyl-L-methionine + Uroporphyrinogen III → 2 S-Adenosyl-L-homocysteine + Dihydrosirohydrochlorin + H+  (cytosol)
   Genes: NP_bin_27_GM001189

39. Sirohydrochlorin dehydrogenase (NAD), EC 1.3.1.76
   Dihydrosirohydrochlorin + Nicotinamide adenine dinucleotide → H+ + Nicotinamide adenine dinucleotide - reduced + Sirohydrochlorin  (cytosol)
   Genes: NP_bin_27_GM001189

40. Sirohydrochlorin ferrochelatase, EC 4.99.1.4
   Fe2+ + Sirohydrochlorin → 3 H+ + Siroheme  (cytosol)
   Genes: NP_bin_27_GM001189

41. Pyridoxal 5-phosphate synthase, EC 4.3.3.6
   Glyceraldehyde 3-phosphate + L-Glutamine + D-Ribulose 5-phosphate ⇌ L-Glutamate + 3 H2O + H+ + Phosphate + Pyridoxal 5'-phosphate  (cytosol)
   Genes: NP_bin_27_GM000122

42. PDBL_4
   Dihydroxyacetone phosphate + L-Glutamine + Alpha-D-Ribose 5-phosphate → L-Glutamate + 3 H2O + H+ + Phosphate + Pyridoxal 5'-phosphate  (cytosol)
   Genes: NP_bin_27_GM000122

43. Quinolinate synthase, EC 2.5.1.72
   Dihydroxyacetone phosphate + Iminoaspartate → 2 H2O + Phosphate + Quinolinate  (cytosol)
   Genes: NP_bin_27_GM000559

44. Nicotinate-nucleotide diphosphorylase (carboxylating), EC 2.4.2.19
   2 H+ + 5-Phospho-alpha-D-ribose 1-diphosphate + Quinolinate → CO2 + Nicotinate D-ribonucleotide + Diphosphate  (cytosol)
   Genes: NP_bin_27_GM000238

45. Ribosylnicotinamide kinase, EC 2.7.1.22
   ATP + N Ribosylnicotinamide → ADP + H+ + NMN  (cytosol)

46. Nicotinamide-nucleotide adenylyltransferase, EC 2.7.7.1, 2.7.7.18
   ATP + H+ + NMN → Nicotinamide adenine dinucleotide + Diphosphate  (cytosol)
   Genes: NP_bin_27_GM000515

47. 4-aminobenzoate synthase, EC 4.1.3.38
   4-amino-4-deoxychorismate → 4-Aminobenzoate + H+ + Pyruvate  (cytosol)

48. Dihydropteroate synthase, EC 2.5.1.15
   4-Aminobenzoate + 6-hydroxymethyl-dihydropterin pyrophosphate → Dihydropteroate + Diphosphate  (cytosol)
   Genes: NP_bin_27_GM000004

49. 1-deoxy-D-xylulose 5-phosphate synthase, EC 2.2.1.7
   Glyceraldehyde 3-phosphate + H+ + Pyruvate → CO2 + 1-deoxy-D-xylulose 5-phosphate  (cytosol)

50. Thiazole phosphate synthesis
   ATP + L-Cysteine + 1-deoxy-D-xylulose 5-phosphate + L-Tyrosine → 4-Hydroxy-benzyl alcohol + 4-Methyl-5-(2-phosphoethyl)-thiazole + L-Alanine + AMP + CO2 + H2O + H+ + Diphosphate  (cytosol)
   Genes: NP_bin_27_GM000771

51. MNXR18583
   Reduced FMN + H+ + Nicotinamide adenine dinucleotide - reduced + O2 → Barbiturate + 5,6-Dimethylbenzimidazole + D-Erythrose 4-phosphate + H2O + Nicotinamide adenine dinucleotide  (cytosol)

52. Chorismate pyruvate lyase, EC 4.1.3.40
   Chorismate → 4-Hydroxybenzoate + Pyruvate  (cytosol)

53. 3,4-Dihydroxy-2-butanone-4-phosphate synthase, EC 4.1.99.12
   D-Ribulose 5-phosphate → 3,4-dihydroxy-2-butanone 4-phosphate + Formate  (cytosol)

54. Riboflavin synthase, EC 2.5.1.78, 2.5.1.9
   4-(1-D-Ribitylamino)-5-aminouracil + 3,4-dihydroxy-2-butanone 4-phosphate → 6,7-Dimethyl-8-(1-D-ribityl)lumazine + 2 H2O + Phosphate  (cytosol)

55. Riboflavin synthase, EC 2.5.1.9
   2 6,7-Dimethyl-8-(1-D-ribityl)lumazine → 4-(1-D-Ribitylamino)-5-aminouracil + Riboflavin C17H20N4O6  (cytosol)

56. Riboflavin kinase, EC 2.7.1.26
   ATP + Riboflavin C17H20N4O6 → ADP + FMN C17H19N4O9P + H+  (cytosol)

57. FMN adenylyltransferase, EC 2.7.7.2
   ATP + FMN C17H19N4O9P + H+ → Flavin adenine dinucleotide oxidized + Diphosphate  (cytosol)

58. GTP cyclohydrolase II (25drapp), EC 3.5.4.25
   GTP + 3 H2O → 2,5-Diamino-6-(ribosylamino)-4-(3H)-pyrimidinone 5'-phosphate + Formate + 2 H+ + Diphosphate  (cytosol)

59. Diaminohydroxyphosphoribosylaminopryrimidine deaminase (25drapp), EC 3.5.4.26
   2,5-Diamino-6-(ribosylamino)-4-(3H)-pyrimidinone 5'-phosphate + H2O + H+ → 5-Amino-6-(5'-phosphoribosylamino)uracil + Ammonium  (cytosol)

60. 5-amino-6-(5-phosphoribosylamino)uracil reductase, EC 1.1.1.193
   5-Amino-6-(5'-phosphoribosylamino)uracil + H+ + Nicotinamide adenine dinucleotide phosphate - reduced → 5-Amino-6-(5'-phosphoribitylamino)uracil + Nicotinamide adenine dinucleotide phosphate  (cytosol)

61. Pyrimidine phosphatase, EC 3.1.3.-, 3.1.3.104
   5-Amino-6-(5'-phosphoribitylamino)uracil + H2O → 4-(1-D-Ribitylamino)-5-aminouracil + Phosphate  (cytosol)

62. Pyridoxine 5'-phosphate oxidase (anaerboic
   Nicotinamide adenine dinucleotide + Pyridoxine 5'-phosphate → H+ + Nicotinamide adenine dinucleotide - reduced + Pyridoxal 5'-phosphate  (cytosol)